Butanoate metabolism in Limosilactobacillus panis DSM 6035
Subsystem of Lactobacillus panis DSM 6035 (Tjmoutinho/Lactobacillus), a genome-scale metabolic model of Limosilactobacillus panis DSM 6035. It holds 3 reactions and 2 genes.
The model file names no subsystems; reactions are grouped by the subsystem or pathway that their identifiers have in BiGG, VMH, KEGG or MetaCyc, so a group may be only a fragment of its pathway.

- NAD + BDOH ⇌ NADH + H+ + ACTN in the cytosol. (R,R)-Butane-2,3-diol:NAD+ oxidoreductase (EC 1.1.1.4), encoded by 1423782_._3_._peg_._1882.
- ACTN ⇌ (S)-Acetoin in the cytosol. (R)-Acetoin racemase (EC 5.1.2.4), encoded by 1423782_._3_._peg_._2032.
- NAD + ACTN ⇌ NADH + H+ + DTYL in the cytosol. Acetoin:NAD+ oxidoreductase (EC 1.1.1.-, 1.1.1.304, 1.1.1.5), encoded by 1423782_._3_._peg_._1882.